Organism: Saccharomyces cerevisiae
Category: Metabolic

## Summary
The biosynthesis of cardiolipin (CL) begins in the endoplasmic reticulum. Glycerone phosphate interacts with an NADPH resulting in the release of NADP and glycerol 3-phosphate. Glycerol 3-phosphate reacts with glycerol-3-phosphate O-acyltransferase resulting in the release of 1-acyl-sn-glycerol 3-phosphate (lysophosphatidic acid or LysoPA). The resulting compound reacts with an acyl-CoA via lysophosphatidate acyltransferase, resulting in the release of a phosphatidic acid (PA or 1,2-diacyl-sn-glycerol 3-phosphate). Phosphatidic acid is transported to the mitochondrial outer membrane. Once in, it gets transported into the mitochondrial inner membrane. The phosphatidic acid reacts with cytidine triphosphate through a phosphatidate cytidyltransferase resulting in the release of a CDP-diacylglycerol (CDP-DG). The resulting compound reacts with a glycerol 3-phosphate through a CDP-diacylglycerol-glycerol-3-phosphate 3-phosphatidyltransferase resulting in the release of cytidine monophosphate and phosphatidylglycerophosphate (PGP). PGP reacts with phosphatidylglycerophosphatase GEP4 resulting in the release of phosphatidylglycerol (PG). PG reacts with a CDP-DG through a cardiolipin synthase resulting in the release of CL and cytidine monophosphate. Cardiolipin remodelling begins with the removal of an acyl chain to form 1-monolysocardiolipin (1-MLCL) via the lipase Cld1p. This is followed by the enzyme Taz1p transferring an acyl chain from a phospholipid (e.g. phosphatidylcholine) to reform cardiolipin.

## Proteins
Glycerol-3-phosphate O-acyltransferase 2 (GPT2, P36148); Glycerol-3-phosphate O-acyltransferase 1 (SCT1, P32784); acyl-CoA:lyso-phospholipid acyltransferase (ALE1, Q08548); Probable 1-acyl-sn-glycerol-3-phosphate acyltransferase (SLC1, P33333); Lipase 4 (TGL4, P36165); Lysophosphatidic acid:oleoyl-CoA acyltransferase 1 (LOA1, Q06508); Lipase 5 (TGL5, Q12043); CDP-diacylglycerol--glycerol-3-phosphate 3-phosphatidyltransferase (PGS1, P25578); Phosphatidate cytidylyltransferase, mitochondrial (TAM41, P53230); Phosphatidylglycerophosphatase GEP4, mitochondrial (GEP4, P38812); Protein UPS1, mitochondrial (UPS1, Q05776); Mitochondrial distribution and morphology protein 34 (MDM34, P53083); Phosphatidate cytidylyltransferase (CDS1, P38221); Mitochondrial distribution and morphology protein 35 (MDM35, O60200); Maintenance of mitochondrial morphology protein 1 (MMM1, P41800); Mitochondrial distribution and morphology protein 10 (MDM10, P18409); Mitochondrial distribution and morphology protein 12 (MDM12, Q92328); Cardiolipin synthase (CMP-forming) (CRD1, Q07560); lipase Cldp1 (CENPK1137D_3078, N1P9W4); transacylase Taz1p (CENPK1137D_1833, N1NWI7)

## Metabolites
(2E)-Hexadecenoyl-CoA; 1-MLCL(0:0/16:0/16:0/16:0); 1-palmitoylglycerol 3-phosphate; 2-MLCL(16:0/16:0/16:0/0:0); CDP-DG(10:0/18:0); CDP-DG(18:1(11Z)/26:0); CL(10:0/18:0/18:1(11Z)/26:0); Coenzyme A; Cytidine monophosphate; Cytidine triphosphate; Glycerol 3-phosphate; Glycerone phosphate; Hydrogen Ion; NADP; NADPH; PA(10:0/18:0); PG(16:0/16:0); PGP(16:0/16:0); Palmityl-CoA; Phosphate; Pyrophosphate; Water

## Reactions
1. Hydrogen Ion + Glycerone phosphate + NADPH => NADP + Glycerol 3-phosphate
2. (2E)-Hexadecenoyl-CoA + Glycerol 3-phosphate => Coenzyme A + 1-palmitoylglycerol 3-phosphate; catalyst: Glycerol-3-phosphate O-acyltransferase (GPT2, SCT1)
3. Palmityl-CoA + 1-palmitoylglycerol 3-phosphate => Coenzyme A + PA(10:0/18:0); catalyst: oleoyl-CoA: lysophosphatidate acyltransferase (LOA1, ALE1, TGL4, SLC1, TGL5)
4. Transport: PA(10:0/18:0) [Mitochondrial Outer Membrane] => PA(10:0/18:0) [Inner Membrane]; transporter: Ups1/Mdm35p heterodimer (UPS1, MDM35)
5. Transport: PA(10:0/18:0) [Endoplasmic Reticulum] => PA(10:0/18:0) [Mitochondrial Outer Membrane]; transporter: ERMES COMPLEX (MMM1, MDM12, MDM10, MDM34)
6. Cytidine triphosphate + Hydrogen Ion + PA(10:0/18:0) => CDP-DG(10:0/18:0) + Pyrophosphate; catalyst: Phosphatidate cytidylyltransferase (CDS1, TAM41); EC 2.7.7.41
7. CDP-DG(10:0/18:0) + Glycerol 3-phosphate => Cytidine monophosphate + PGP(16:0/16:0) + Hydrogen Ion; catalyst: CDP-diacylglycerol--glycerol-3-phosphate 3-phosphatidyltransferase (PGS1); EC 2.7.8.5
8. Water + PGP(16:0/16:0) => PG(16:0/16:0) + Phosphate; catalyst: Phosphatidylglycerophosphatase GEP4, mitochondrial (GEP4); EC 3.1.3.27
9. PG(16:0/16:0) + CDP-DG(18:1(11Z)/26:0) => Cytidine monophosphate + CL(10:0/18:0/18:1(11Z)/26:0) + Hydrogen Ion; catalyst: Cardiolipin synthase (CMP-forming) (CRD1); EC 2.7.8.41
10. CL(10:0/18:0/18:1(11Z)/26:0) => CL(10:0/18:0/18:1(11Z)/26:0) (the change is not specified)
11. CL(10:0/18:0/18:1(11Z)/26:0) => 1-MLCL(0:0/16:0/16:0/16:0); catalyst: lipase Cldp1 (CENPK1137D_3078)
12. 1-MLCL(0:0/16:0/16:0/16:0) => 2-MLCL(16:0/16:0/16:0/0:0)
13. 2-MLCL(16:0/16:0/16:0/0:0) => 2-MLCL(16:0/16:0/16:0/0:0) (the change is not specified)
14. 2-MLCL(16:0/16:0/16:0/0:0) => CL(10:0/18:0/18:1(11Z)/26:0); catalyst: transacylase Taz1p (CENPK1137D_1833)

Pathway: Cardiolipin Biosynthesis CL(10:0/18:0/18:1(11Z)/26:0) (SMP0004843, PW005641)